One subsystem of Path2Models BMID000000140769, a genome-scale metabolic model of Shigella flexneri 2a str. 2457T: 4 reactions and 2 genes.
The model assigns no subsystems; reactions are grouped by the KEGG pathway of their KEGG reaction, so a group may be only a fragment of its pathway. Arrows are two-way because the pipeline did not curate directions.

- 2 5'-deoxyadenosine + 2 L-methionine zwitterion + a [lipoyl-carrier protein] N6-lipoyl-L-lysine <=> 2 S-adenosyl-L-methionine + Protein N6-(octanoyl)lysine + 2 a sulfur acceptor in the intracellular. protein N6-(octanoyl)lysine:sulfur sulfurtransferase (EC 2.8.1.8), encoded by S0675.
- apoprotein + octanoyl-[acyl-carrier protein] <=> Protein N6-(octanoyl)lysine + holo-[acyl-carrier protein] in the intracellular. octanoyl-[acp]:protein N6-octanoyltransferase (EC 2.3.1.181), encoded by S0673.
- holo-[acyl-carrier protein] + a [lipoyl-carrier protein] N6-lipoyl-L-lysine <=> Lipoyl-[acp] + apoprotein in the intracellular. lipoyl-[acp]:protein N6-lipoyltransferase (EC 2.3.1.181), encoded by S0673.
- 2 5'-deoxyadenosine + 2 L-methionine zwitterion + Lipoyl-[acp] <=> 2 S-adenosyl-L-methionine + 2 a sulfur acceptor + octanoyl-[acyl-carrier protein] in the intracellular. octanoyl-[acp]:sulfur sulfurtransferase (EC 2.8.1.8), encoded by S0675.

Genes: S0675, S0673

Subsystem: Lipoic acid metabolism